SRR9206046.asm1 (Gibbons-Lab/2021_microbiome_course_data): Inorganic Ion Transport and Metabolism
Organism: an organism or community that the file does not name
51 reactions and 35 genes.
The model file names no subsystems; reactions are grouped by the subsystem or pathway that their identifiers have in BiGG, VMH, KEGG or MetaCyc, so a group may be only a fragment of its pathway.

1. Calcium / sodium antiporter (1:1) (CAt6pp)
   Calcium [cytosol] + Sodium [periplasm] ⇌ Calcium [periplasm] + Sodium [cytosol]
   Genes: k141_0_165

2. Iron (II) transport via ABC system (periplasm) (FE2abcpp)
   ATP [cytosol] + Fe2+ [periplasm] + H2O [cytosol] → ADP [cytosol] + Fe2+ [cytosol] + H+ [cytosol] + Phosphate [cytosol]
   Genes: k141_37_44 or (k141_48_142 and k141_64_354)

3. Ferroxidase (FEROc), EC 1.16.3.1
   4 Fe2+ + 4 H+ + O2 → 4 Iron (Fe3+) + 2 H2O  (cytosol)
   Genes: k141_64_119

4. Iron (II) transport in via proton symport (periplasm) (FE2t2pp)
   Fe2+ [periplasm] + H+ [periplasm] → Fe2+ [cytosol] + H+ [cytosol]
   Genes: k141_49_40

5. Iron (+2) transport in via permease (no H+) (FE2tpp)
   Fe2+ [periplasm] → Fe2+ [cytosol]
   Genes: k141_0_166

6. Iron transport from ferric-dicitrate via ABC system (periplasm) (FE3DCITabcpp)
   ATP [cytosol] + Fe(III)dicitrate [periplasm] + H2O [cytosol] → ADP [cytosol] + 2 Citrate [cytosol] + Iron (Fe3+) [cytosol] + H+ [cytosol] + Phosphate [cytosol]
   Genes: k141_63_45 or (k141_64_354 and k141_64_355)

7. Fe-enterobactin transport via ABC system (periplasm) (FEENTERabcpp), EC 3.6.3.34
   ATP [cytosol] + Fe-enterobactin [periplasm] + H2O [cytosol] → ADP [cytosol] + Fe-enterobactin [cytosol] + H+ [cytosol] + Phosphate [cytosol]
   Genes: k141_64_354 and k141_64_355

8. Fe-enterobactin reduction (Fe(III)-unloading) (FEENTERR2)
   2 Fe-enterobactin + Reduced FMN → 2 Enterochelin + 2 Fe2+ + FMN C17H19N4O9P + 2 H+  (cytosol)

9. Enterochelin transport (secretion periplasm) (FEENTERtex)
   Enterochelin [periplasm] + H+ [periplasm] → Enterochelin [extracellular space] + H+ [cytosol]

10. Ferroxidase (FEROpp), EC 1.16.3.1
   4 Fe2+ + 4 H+ + O2 → 4 Iron (Fe3+) + 2 H2O  (periplasm)

11. Iron (III) transport via ABC system (periplasm to cytoplasm) (FE3abcpp), EC 3.6.3.30
   ATP [cytosol] + Iron (Fe3+) [periplasm] + H2O [cytosol] → ADP [cytosol] + Iron (Fe3+) [cytosol] + H+ [cytosol] + Phosphate [cytosol]
   Genes: k141_48_46 or (k141_48_46 and k141_63_45)

12. Mercury (Hg+2) ABC transporter (periplasm) (HG2abcpp)
   ATP [cytosol] + H2O [cytosol] + Mercury charged 2 [cytosol] → ADP [cytosol] + H+ [cytosol] + Mercury charged 2 [periplasm] + Phosphate [cytosol]
   Genes: k141_64_198 or k141_64_93

13. Magnesium (+2) transport in via diffusion (MG2tpp)
   Magnesium [periplasm] → Magnesium [cytosol]
   Genes: k141_32_105

14. Magnesium (Mg+2) ABC transporter (ubtake, periplasm) (MG2uabcpp), EC 3.6.3.2
   ATP [cytosol] + H2O [cytosol] + Magnesium [periplasm] → ADP [cytosol] + H+ [cytosol] + Magnesium [cytosol] + Phosphate [cytosol]
   Genes: k141_0_9 or k141_11_86

15. Nitrious oxide transport (diffusion) (N2Otpp)
   Nitrous oxide [periplasm] ⇌ Nitrous oxide [cytosol]
   Genes: none (spontaneous)

16. Sodium proton antiporter (H:NA is 2) (periplasm) (NAt3_2pp)
   2 H+ [periplasm] + Sodium [cytosol] → 2 H+ [cytosol] + Sodium [periplasm]
   Genes: k141_0_43

17. Sodium transport out via proton antiport (cytoplasm to periplasm) (NAt3pp)
   H+ [periplasm] + Sodium [cytosol] → H+ [cytosol] + Sodium [periplasm]
   Genes: k141_0_80 or k141_49_88

18. Ammonia reversible transport (periplasm) (NH4tpp)
   Ammonium [periplasm] ⇌ Ammonium [cytosol]
   Genes: none (spontaneous)

19. NO transport (diffusion) (NOtpp)
   Nitric oxide [periplasm] ⇌ Nitric oxide [cytosol]
   Genes: none (spontaneous)

20. O2 transport via diffusion (periplasm) (O2tpp)
   O2 [periplasm] ⇌ O2 [cytosol]
   Genes: none (spontaneous)

21. Salmochelin S4 Fe III transport via ABC system periplasm (SALCHS4FEabcpp)
   ATP [cytosol] + H2O [cytosol] + Salmochelin-S4-Fe-III [periplasm] → ADP [cytosol] + H+ [cytosol] + Phosphate [cytosol] + Salmochelin-S4-Fe-III [cytosol]
   Genes: k141_64_354 and k141_64_355

22. Salmochelin S4 Fe III reduction Fe III unloading (SALCHS4FER2)
   Reduced FMN + 2 Salmochelin-S4-Fe-III → 2 Fe2+ + FMN C17H19N4O9P + 4 H+ + 2 Salmochelin-S4  (cytosol)

23. Salmochelin S4 transport secretion periplasm (SALCHS4tex)
   H+ [periplasm] + Salmochelin-S4 [periplasm] → H+ [cytosol] + Salmochelin-S4 [extracellular space]

24. Sulfate transport in via proton symport (periplasm to cytoplasm) (SO4t2pp)
   H+ [periplasm] + Sulfate [periplasm] → H+ [cytosol] + Sulfate [cytosol]
   Genes: k141_49_75

25. Sulfate transport via ABC system (periplasm) (SULabcpp), EC 3.6.3.25
   ATP [cytosol] + H2O [cytosol] + Sulfate [periplasm] → ADP [cytosol] + H+ [cytosol] + Phosphate [cytosol] + Sulfate [cytosol]
   Genes: k141_35_202 or k141_64_493

26. Thiosulfate transport via ABC system (periplasm) (TSULabcpp), EC 3.6.3.25
   ATP [cytosol] + H2O [cytosol] + Thiosulfate [periplasm] → ADP [cytosol] + H+ [cytosol] + Phosphate [cytosol] + Thiosulfate [cytosol]
   Genes: k141_35_202 or k141_64_493

27. Cadmium (Cd+2) ABC transporter (periplasm) (CD2abcpp), EC 3.6.3.3, 3.6.3.46
   ATP [cytosol] + Cadmium [cytosol] + H2O [cytosol] → ADP [cytosol] + Cadmium [periplasm] + H+ [cytosol] + Phosphate [cytosol]
   Genes: k141_64_198 or k141_64_93

28. Cadmium (+2) transport in via permease (no H+) (CD2tpp)
   Cadmium [periplasm] → Cadmium [cytosol]
   Genes: k141_0_166

29. Cadmium (Cd+2) transport out via proton antiport (periplasm) (CD2t3pp)
   Cadmium [cytosol] + H+ [periplasm] → Cadmium [periplasm] + H+ [cytosol]
   Genes: k141_64_34

30. Chloride transport out via proton antiport (2:1) (periplasm) (CLt3_2pp)
   2 Chloride [cytosol] + H+ [periplasm] → 2 Chloride [periplasm] + H+ [cytosol]
   Genes: k141_45_84

31. Chloride ion transport in via diffusion (periplasm) (CLtipp)
   Chloride [periplasm] → Chloride [cytosol]
   Genes: k141_45_84

32. Cobalt (Co+2) ABC transporter (periplasm) (COBALT2abcpp)
   ATP [cytosol] + Co2+ [cytosol] + H2O [cytosol] → ADP [cytosol] + Co2+ [periplasm] + H+ [cytosol] + Phosphate [cytosol]
   Genes: k141_45_15 or k141_64_198 or k141_64_93

33. Cobalt transport in via permease (no H+) (COBALT2tpp)
   Co2+ [periplasm] → Co2+ [cytosol]
   Genes: k141_0_166 or k141_32_105

34. Cobalt (Co+2) transport out via proton antiport (periplasm) (COBALT2t3pp)
   Co2+ [cytosol] + H+ [periplasm] → Co2+ [periplasm] + H+ [cytosol]
   Genes: k141_64_34

35. Cobalt II transport via ABC system periplasm I (Cobalt2abcppI)
   ATP [cytosol] + Co2+ [periplasm] + H2O [cytosol] → ADP [cytosol] + Co2+ [cytosol] + H+ [cytosol] + Phosphate [cytosol]
   Genes: k141_45_15 or k141_64_88

36. Copper (Cu+2) ABC transporter (periplasm) (CU2abcpp), EC 3.6.3.4
   ATP [cytosol] + Copper [cytosol] + H2O [cytosol] → ADP [cytosol] + Copper [periplasm] + H+ [cytosol] + Phosphate [cytosol]
   Genes: k141_64_198 or k141_64_93

37. Copper transport in via permease (no H+) (CU2tpp)
   Copper [periplasm] → Copper [cytosol]
   Genes: k141_0_166

38. Potassium ABC transporter (periplasm) (Kabcpp), EC 3.6.3.10, 3.6.3.12
   ATP [cytosol] + H2O [cytosol] + Potassium [periplasm] → ADP [cytosol] + H+ [cytosol] + Potassium [cytosol] + Phosphate [cytosol]
   Genes: (k141_64_197 and k141_64_198) or (k141_64_197 and k141_64_198 and k141_64_199) or (k141_64_197 and k141_64_198 and k141_64_201)

39. Potassium transport out via proton antiport (periplasm) (Kt3pp)
   H+ [periplasm] + Potassium [cytosol] → H+ [cytosol] + Potassium [periplasm]
   Genes: k141_42_14 or k141_64_463

40. Potassium transport in via proton symport (periplasm) (Kt2pp)
   H+ [periplasm] + Potassium [periplasm] → H+ [cytosol] + Potassium [cytosol]
   Genes: k141_11_36 or k141_48_137 or (k141_11_36 and k141_48_137)

41. Manganese (Mn+2) transport out via proton antiport (periplasm) (MN2t3pp)
   H+ [periplasm] + Manganese [cytosol] → H+ [cytosol] + Manganese [periplasm]
   Genes: k141_64_34

42. Manganese transport in via permease (no H+) (MN2tpp)
   Manganese [periplasm] → Manganese [cytosol]
   Genes: k141_0_166

43. Manganese Mn2 transport via ABC system periplasm (MNabc_1), EC 3.6.3.35
   ATP [cytosol] + H2O [cytosol] + Manganese [periplasm] → ADP [cytosol] + H+ [cytosol] + Manganese [cytosol] + Phosphate [cytosol]
   Genes: k141_35_79 or k141_48_202 or (k141_48_142 and k141_48_202) or (k141_48_142 and k141_64_354)

44. Nickle (Ni+2) ABC transporter (periplasm) (NI2abcpp), EC 3.6.3.24
   ATP [cytosol] + H2O [cytosol] + Nickel [cytosol] → ADP [cytosol] + H+ [cytosol] + Nickel [periplasm] + Phosphate [cytosol]
   Genes: k141_64_198 or k141_64_93

45. Nickel (+2) transport in via permease (no H+) (NI2tpp)
   Nickel [periplasm] → Nickel [cytosol]
   Genes: k141_32_105

46. Nickle (Ni+2) transport out via proton antiport (periplasm) (NI2t3pp)
   H+ [periplasm] + Nickel [cytosol] → H+ [cytosol] + Nickel [periplasm]
   Genes: k141_64_34

47. Nickel transport via ABC system (uptake, periplasm) (NI2uabcpp), EC 3.6.3.24
   ATP [cytosol] + H2O [cytosol] + Nickel [periplasm] → ADP [cytosol] + H+ [cytosol] + Nickel [cytosol] + Phosphate [cytosol]
   Genes: k141_45_15 or k141_48_226

48. Zinc (Zn+2) ABC transporter, efflux (periplasm) (ZN2abcpp), EC 3.6.3.5
   ATP [cytosol] + H2O [cytosol] + Zinc [cytosol] → ADP [cytosol] + H+ [cytosol] + Phosphate [cytosol] + Zinc [periplasm]
   Genes: k141_64_198 or k141_64_93

49. Zinc transport in via permease (no H+) (ZN2tpp)
   Zinc [periplasm] → Zinc [cytosol]
   Genes: k141_0_166

50. Zinc (Zn+2) transport out via proton antiport (periplasm) (ZN2t3pp)
   H+ [periplasm] + Zinc [cytosol] → H+ [cytosol] + Zinc [periplasm]
   Genes: k141_64_34

51. Zinc (Zn+2) transport via ABC system (periplasm) (ZNabcpp), EC 3.6.3.5
   ATP [cytosol] + H2O [cytosol] + Zinc [periplasm] → ADP [cytosol] + H+ [cytosol] + Phosphate [cytosol] + Zinc [cytosol]
   Genes: k141_35_79 or k141_48_202 or (k141_48_142 and k141_48_202)